(71) Isoprenoids- mevalonate pathway I in an organism or community that the file does not name
Subsystem of dec_sp_cf (Porthmeus/MeMoMe), a genome-scale metabolic model of an organism or community that the file does not name. It holds 15 reactions.

1. Dimethylallyl-diphosphate:isopentenyl-diphosphate, EC 2.5.1.1
   Isopentenyldiphosphate + DMAPP → Geranyldiphosphate + PPi  (cytosol)

2. Geranyl-diphosphate:isopentenyl-diphosphate geranyltrans-transferase, EC 2.5.1.10
   Isopentenyldiphosphate + Geranyldiphosphate → PPi + Farnesyldiphosphate  (cytosol)

3. Farnesyl diphosphate:Isopentenyl diphosphate farnesyl transferase, EC 2.5.1.-
   Isopentenyldiphosphate + Farnesyldiphosphate → PPi + trans,trans,cis-Geranylgeranyl diphosphate  (cytosol)

4. di-trans,poly-cis-Decaprenyl-diphosphate:isopentenyl-diphosphate, EC 2.5.1.31
   7 Isopentenyldiphosphate + trans,trans,cis-Geranylgeranyl diphosphate → Bactoprenyl diphosphate + 7 PPi  (cytosol)

5. trans,trans-Farnesyl-diphosphate:isopentenyl-diphosphate, EC 2.5.1.29
   Isopentenyldiphosphate + Farnesyldiphosphate → Geranylgeranyl diphosphate + PPi  (cytosol)

6. GGTT, EC 2.5.1.81
   Isopentenyldiphosphate + Geranylgeranyl diphosphate → pendp + PPi  (cytosol)

7. PPTT, EC 2.5.1.-, 2.5.1.33
   Isopentenyldiphosphate + pendp → PPi + all-trans-Hexaprenyl diphosphate  (cytosol)

8. trans-hexaprenyltranstransferase, EC 2.5.1.-, 2.5.1.30
   Isopentenyldiphosphate + all-trans-Hexaprenyl diphosphate → all-trans-Heptaprenyl diphosphate + PPi  (cytosol)

9. rxn12008, EC 2.5.1.-
   Isopentenyldiphosphate + all-trans-Heptaprenyl diphosphate → Farnesylfarnesylgeraniol + PPi  (cytosol)

10. 1-Deoxy-D-xylulose-5-phosphate pyruvate-lyase (carboxylating), EC 2.2.1.7
   H+ + Pyruvate + Glyceraldehyde3-phosphate → 1-deoxy-D-xylulose5-phosphate + CO2  (cytosol)

11. 1-Deoxy-D-xylulose-5-phosphate isomeroreductase, EC 1.1.1.267
   2-C-methyl-D-erythritol4-phosphate + NADP ⇌ NADPH + 1-deoxy-D-xylulose5-phosphate + H+  (cytosol)

12. CTP: 2-C-Methyl-D-erythritol 4-phosphate cytidylyltransferase, EC 2.7.7.60
   2-C-methyl-D-erythritol4-phosphate + CTP + H+ → 4--cytidine5-diphospho-2-C-methyl-D-erythritol + PPi  (cytosol)

13. ATP: 4-(Cytidine 5'-diphospho)-2-C-methyl-D-erythritol, EC 2.7.1.148
   4--cytidine5-diphospho-2-C-methyl-D-erythritol + ATP ⇌ 2-phospho-4--cytidine5-diphospho-2-C-methyl-D-erythritol + ADP + H+  (cytosol)

14. 2-Phospho-4-(cytidine 5'-diphospho)-2-C-methyl-D-erythritol, EC 4.6.1.12
   2-phospho-4--cytidine5-diphospho-2-C-methyl-D-erythritol ⇌ 2-C-methyl-D-erythritol2-4-cyclodiphosphate + CMP  (cytosol)

15. (E)-4-hydroxy-3-methylbut-2-en-1-yl-diphosphate:oxidized ferredoxinoxidoreductase (hydrating), EC 1.17.7.1
   2 Reducedferredoxin + 2-C-methyl-D-erythritol2-4-cyclodiphosphate + 2 H+ → 2 Oxidizedferredoxin + H2O + 1-Hydroxy-2-methyl-2-butenyl 4-diphosphate  (cytosol)